Pathway: Vancomycin resistance - Roseburia intestinalis M50/1
KEGG pathway rim01502
Organism: Roseburia intestinalis M50/1 (Prokaryotes > Bacteria > Clostridia > Roseburia)
The steps and any description are KEGG's general ones. This genome's genes are matched to them by orthology.
Class: Human Diseases > Drug resistance: antimicrobial

Vancomycin (VCM) is a glycopeptide antibiotic agent that inhibits the synthesis of peptidolgycan in the production of bacterial cell walls. It is active in most Gram-positive bacteria and acts by binding to the D-Ala-D-Ala C-terminus of pentapeptide, thus blocking the addition of subunits to the peptidoglycan backbone. The resistance to VCM was first described among enterococci in the late 1980s in Europe. Subsequently, vancomycin-resistant enteococci (VRE) have been observed in many countries. The genes encoding resistance are carried on plasmids that can tranfer themselves from cell to cell and on tranponsons that can jump from plamids to the chromosome. Up to now, at least six resistance operon types are characterized, namely VanA, VanB, VanC, VanD, VanE and VanG. The VanA and VanB operons are detected on plasmids or in the chromosome, whereas the rest are found in the chromosome. In addition, Streptomyces, which is non-pathogenic, non-glycopeptide-producing actinomycete, also shows high-level resistance to VCM. In Streptomyces, novel genes (vanK and vanJ) are characterized with no counterparts found in the resistance clusters of pathogenic bacteria. The expression of vancomycin resistance pathway is induced by the VanS-VanR two component system, and D-Ala-D-Lac or D-Ala-D-Ser dipsipeptides are formed in place of D-Ala-D-Ala dipeptide. Thus, VCM cannot bind to pentadepsipeptide[D-Lac] or pentadepsipeptide[D-Ser]. The D-Ala-D-Lac variation shows high levels of resistance to VCM, especially in VanA type, wheras the D-Ala-D-Ser variation shows low levels of resistance. The modified pepidoglycan can interact with cross-linking enzymes (PBPs), thus cell wall is successfully formed.

Interactions and regulation (reference wiring, genes placed by orthology)
  Vancomycin is linked to ROI_10080 [vanSB] (relation type not given).

Genes
  ROI_10080: Signal transduction histidine kinase [K18345; EC 2.7.13.3]
  ROI_22520: alanine racemase [K01775; EC 5.1.1.1]
  ROI_16740: UDP-N-acetylmuramoyl-tripeptide--D-alanyl-D-alanine ligase [K01929; EC 6.3.2.10]
  ROI_26040: Phospho-N-acetylmuramoyl-pentapeptide-transferase [K01000; EC 2.7.8.13]
  ROI_34870: UDP-N-acetylglucosamine--N-acetylmuramyl-(pentapeptide) pyrophosphoryl-undecaprenol N-acetylglucosamine transferase [K02563; EC 2.4.1.227]
